AGORA 1.03 Vibrio parahaemolyticus RIMD 2210633: Sulfur metabolism
Organism: Vibrio parahaemolyticus RIMD 2210633
10 reactions and 14 genes.

- Menaquinol 8 + Phosphoadenosine phosphosulfate -> 2 H+ + Menaquinone 8 + adenosine 3,5-bismonophosphate(4-) + Sulfite in the cytosol. Adenosine phosphosulfate reductase (Menaquinol), encoded by 223926.1.peg.2720.
- hydrogen cyanide + thiosulfate(2-) <-> H+ + Sulfite + thiocyanate in the cytosol. Thiosulfate Sulfurtransferase, encoded by g.421.peg.2032.
- 2 Reduced glutathione + thiosulfate(2-) <-> Oxidized glutathione + Hydrogen sulfide + Sulfite in the cytosol. Thiosulfate thiol sulfurtransferase, encoded by g.421.peg.3669.
- 2-Demethylmenaquinol 8 [cytosol] + Dimethyl sulfoxide [extracellular space] -> 2-Demethylmenaquinone 8 [cytosol] + Dimethyl sulfide [extracellular space] + H2O [extracellular space]. Dimethyl sulfoxide reductase (2-demethylmenaquinone), encoded by 223926.1.peg.1447 and 223926.1.peg.1448 and 223926.1.peg.1449 and 223926.1.peg.1451.
- Dimethyl sulfoxide [extracellular space] + Menaquinol 8 [cytosol] -> Dimethyl sulfide [extracellular space] + H2O [extracellular space] + Menaquinone 8 [cytosol]. Dimethyl sulfoxide reductase (Menaquinol), encoded by 223926.1.peg.1447 and 223926.1.peg.1448 and 223926.1.peg.1449 and 223926.1.peg.1451.
- ATP + GTP + H2O + sulfate -> 5-adenylyl sulfate(2-) + GDP + phosphate + Diphosphate in the cytosol. Sulfate adenyltransferase (EC 2.7.7.4), encoded by 223926.1.peg.292 or 223926.1.peg.293.
- 2-Demethylmenaquinol 8 [cytosol] + Tetrathionate [extracellular space] -> 2-Demethylmenaquinone 8 [cytosol] + 2 H+ [cytosol] + 2 thiosulfate(2-) [extracellular space]. Tetrathionate reductase (2-demethylmenaquinone), encoded by 223926.1.peg.2012 and 223926.1.peg.2013 and 223926.1.peg.2014.
- Menaquinol 8 [cytosol] + Tetrathionate [extracellular space] -> 2 H+ [cytosol] + Menaquinone 8 [cytosol] + 2 thiosulfate(2-) [extracellular space]. Tetrathionate reductase (Menaquinol), encoded by 223926.1.peg.2012 and 223926.1.peg.2013 and 223926.1.peg.2014.
- H2O + Phosphoadenosine phosphosulfate + Reduced thioredoxin -> AMP + 2 H+ + phosphate + Sulfite + Oxidized thioredoxin in the cytosol. AMP,sulfite:thioredoxin-disulfide oxidoreductase(adenosine-5-phosphosulfate-forming), encoded by g.421.peg.1401 and unknown gene.
- H+ + NADPH + Oxidized thioredoxin <-> NADP+ + Reduced thioredoxin in the cytosol. Thioredoxin reductase (EC 1.8.1.9), encoded by g.421.peg.967.